One subsystem of Gut microbiome atlas model msp_1788, a genome-scale metabolic model of Lachnoanaerobaculum saburreum 2 (metagenomic species pangenome msp_1788): 5 reactions.
The model file names no subsystems; reactions are grouped by the subsystem or pathway that their identifiers have in BiGG, VMH, KEGG or MetaCyc, so a group may be only a fragment of its pathway.

1. L-Leucine:2-oxoglutarate aminotransferase, EC 2.6.1.42, 2.6.1.6, 2.6.1.67
   2-Oxoglutarate + L-Leucine <-> L-Glutamate + 4MOP  (cytosol)

2. L-Valine:2-oxoglutarate aminotransferase, EC 2.6.1.42, 2.6.1.6
   2-Oxoglutarate + L-Valine <-> L-Glutamate + 3-Methyl-2-oxobutanoate  (cytosol)

3. L-Isoleucine:2-oxoglutarate aminotransferase, EC 2.6.1.42
   2-Oxoglutarate + L-Isoleucine <-> L-Glutamate + 3MOP  (cytosol)

4. Propanoyl-CoA:carbon-dioxide ligase (ADP-forming), EC 6.4.1.3
   ATP + Propionyl-CoA + H2CO3 -> ADP + Phosphate + H+ + D-methylmalonyl-CoA  (cytosol)

5. (S)-Methylmalonate semialdehyde:NAD+ oxidoreductase, EC 1.2.1.3
   H2O + NAD + 3-Oxo-2-methylpropanoate -> NADH + 2 H+ + Methylmalonate  (cytosol)

Subsystem: Valine, leucine and isoleucine degradation